KBase model GCF_000243155.2: Porphyrin and chlorophyll metabolism
Organism: Desulfitobacterium dehalogenans ATCC 51507
34 reactions and 25 genes.
The model file names no subsystems; reactions are grouped by the subsystem or pathway that their identifiers have in BiGG, VMH, KEGG or MetaCyc, so a group may be only a fragment of its pathway.

reaction | equation | compartment | EC | gene rule | PMID
rxn02775_c0: S-Adenosyl-L-methionine:precorrin-4 C20-methyltransferase | S-Adenosyl-L-methionine + Precorrin 2 <=> S-Adenosyl-homocysteine + H+ + Precorrin 3A | cytosol | 2.1.1.130 | DESDE_RS05990 | -
rxn04048_c0: cobalt-precorrin-4 methyltransferase | S-Adenosyl-L-methionine + Cobalt-precorrin 4 <=> S-Adenosyl-homocysteine + H+ + Cobalt-precorrin 5 | cytosol | 2.1.1.133 | DESDE_RS05995 | -
rxn03514_c0: S-adenosyl-L-methionine:precorrin-4 C11 methyltransferase | S-Adenosyl-L-methionine + Precorrin 4 <=> S-Adenosyl-homocysteine + H+ + Precorrin 5 | cytosol | 2.1.1.133 | DESDE_RS05995 | -
rxn03513_c0: S-Adenosyl-L-methionine:precorrin-3B C17-methyltransferase | S-Adenosyl-L-methionine + Precorrin 3B <=> S-Adenosyl-homocysteine + 2 H+ + Precorrin 4 | cytosol | 2.1.1.131 | DESDE_RS06005 | -
rxn04047_c0: precorrin-3B C17-methyltransferase | S-Adenosyl-L-methionine + Cobalt-precorrin 3 <=> S-Adenosyl-homocysteine + Cobalt-precorrin 4 | cytosol | 2.1.1.131 | DESDE_RS06005 | -
rxn03535_c0: ATP:cob(I)yrinic acid-a,c-diamide Cobeta-adenosyltransferase | ATP + H+ + Cob(I)yrinate diamide <=> Triphosphate + Adenosyl cobyrinate diamide | cytosol | 2.5.1.17 | DESDE_RS12015 and DESDE_RS17500 and DESDE_RS06045 | -
rxn05029_c0: ATP:cobinamide Cobeta-adenosyltransferase | ATP + H+ + Cobinamide <=> Triphosphate + Adenosyl cobinamide | cytosol | 2.5.1.17 | DESDE_RS12015 and DESDE_RS06045 and DESDE_RS17500 | -
rxn03536_c0: Adenosyl cobinamide kinase | ATP + Adenosyl cobinamide <=> ADP + H+ + Adenosyl cobinamide phosphate | cytosol | 2.7.1.156 | DESDE_RS13355 | -
rxn04384_c0: adenosylcobyric acid:(R)-1-aminopropan-2-yl phosphate ligase | ATP + (R)-1-Aminopropan-2-yl phosphate + Adenosylcobyric acid <=> ADP + Phosphate + H+ + Adenosyl cobinamide phosphate | cytosol | 6.3.1.10 | DESDE_RS06030 | -
rxn03537_c0: Adenosyl cobinamide phosphate guanyltransferase | GTP + Adenosyl cobinamide phosphate <=> PPi + H+ + Adenosylcobinamide-GDP | cytosol | 2.7.7.62 | DESDE_RS13355 | -
rxn03538_c0: Adenosylcobalamin 5'-phosphate synthase | alpha-Ribazole + Adenosylcobinamide-GDP <=> H+ + GMP + Calomide | cytosol | 2.7.8.26 | DESDE_RS13360 | -
rxn04413_c0: rxn04413 | GTP + Adenosyl cobinamide <=> GDP + H+ + Adenosyl cobinamide phosphate | cytosol | 2.7.1.156 | DESDE_RS13355 | -
rxn03541_c0: adenosylcobinamide amidohydrolase | 1-Aminopropan-2-ol + Adenosylcobyric acid <=> H2O + Adenosyl cobinamide | cytosol | 3.5.1.90 | DESDE_RS13195 | -
rxn05054_c0: adenosylcobyric acid:(R)-1-aminopropan-2-ol ligase (ADP-forming) | ATP + 1-Aminopropan-2-ol + Adenosylcobyric acid <=> ADP + Phosphate + H+ + Adenosyl cobinamide | cytosol | 6.3.1.10 | DESDE_RS06030 | -
rxn03540_c0: adenosylcobyric acid synthase (glutamine-hydrolysing) | 4 H2O + 4 ATP + 4 L-Glutamine + Adenosyl cobyrinate diamide <=> 4 ADP + 4 Phosphate + 4 L-Glutamate + 4 H+ + Adenosylcobyric acid | cytosol | 6.3.5.10 | DESDE_RS06025 | -
rxn06937_c0: L-Glutamate:tRNA(Glu) ligase (AMP-forming) | ATP + L-Glutamate + tRNA-Glu => PPi + AMP + H+ + L-Glutamyl-tRNA-Glu | cytosol | 6.1.1.17, 6.1.1.24 | DESDE_RS01940 | -
rxn06591_c0: L-glutamate-semialdehyde: NADP+ oxidoreductase(L-glutamyl-tRNA(Glu)-forming) | NADPH + H+ + L-Glutamyl-tRNA-Glu <=> NADP + L-Glutamate1-semialdehyde + tRNA-Glu | cytosol | 1.2.1.70 | DESDE_RS13575 | -
rxn01629_c0: (S)-4-Amino-5-oxopentanoate 4,5-aminomutase | 5-Aminolevulinate <=> L-Glutamate1-semialdehyde | cytosol | 5.4.3.8 | DESDE_RS13540 | -
rxn00029_c0: 5-aminolevulinate hydro-lyase (adding 5-aminolevulinate and cyclizing; porphobilinogen-forming) | 2 5-Aminolevulinate => 2 H2O + H+ + Porphobilinogen | cytosol | 4.2.1.24 | DESDE_RS13555 | -
rxn00060_c0: porphobilinogen:(4-[2-carboxyethyl]-3-[carboxymethyl]pyrrol-2-yl)methyltransferase (hydrolysing) | H2O + 4 Porphobilinogen => 4 NH3 + Hydroxymethylbilane | cytosol | 2.5.1.61, 4.3.1.8 | DESDE_RS13570 | -
rxn02264_c0: Hydroxymethylbilane hydro-lyase(cyclizing) | Hydroxymethylbilane <=> H2O + UroporphyrinogenIII | cytosol | 4.2.1.75 | DESDE_RS13565 | -
rxn02288_c0: Uroporphyrinogen-III carboxy-lyase | 4 H+ + UroporphyrinogenIII => 4 CO2 + CoproporphyrinogenIII | cytosol | 4.1.1.37 | - | -
rxn02303_c0: Coproporphyrinogen:oxygen oxidoreductase(decarboxylating) | O2 + 2 H+ + CoproporphyrinogenIII <=> 2 H2O + 2 CO2 + ProtoporphyrinogenIX | cytosol | 1.3.3.3 | DESDE_RS17810 | -
rxn02304_c0: Protoporphyrinogen-IX:oxygen oxidoreductase | 3 O2 + 2 ProtoporphyrinogenIX => 6 H2O + 2 Protoporphyrin | cytosol | 1.3.3.4 | - | -
rxn00224_c0: protoheme ferro-lyase (protoporphyrin-forming) | Protoporphyrin + Fe2+ => Heme + 2 H+ | cytosol | 4.99.1.1 | - | -
rxn04385_c0: L-threonine-O-3-phosphate carboxy-lyase | H+ + L-Threonine phosphate => CO2 + (R)-1-Aminopropan-2-yl phosphate | cytosol | 4.1.1.81 | DESDE_RS06055 | -
rxn04052_c0: precorrin-8X methylmutase | 2 H+ + Cobalt-precorrin 8 <=> Cobyrinate | cytosol | 5.4.1.2, 5.4.99.60 | DESDE_RS06020 | -
rxn00074_c0: cob(I)alamin:NAD+ oxidoreductase | NAD + H+ + 2 Cbl <=> NADH + 2 Vitamin B12r | cytosol | 1.16.1.4 | DESDE_RS20375 and DESDE_RS01740 | -
rxn00056_c0: Fe(II):oxygen oxidoreductase | O2 + 4 H+ + 4 Fe2+ <=> 2 H2O + 4 fe3 | cytosol | 1.16.3.1 | DESDE_RS08755 | -
rxn02897_c0: Nicotinate-nucleotide:dimethylbenzimidazole phospho-D-ribosyltransferase | Nicotinate ribonucleotide + Dimethylbenzimidazole <=> H+ + Niacin + alpha-Ribazole 5'-phosphate | cytosol | 2.4.2.21 | DESDE_RS13350 | -
rxn03150_c0: alpha-ribazole 5-phosphate phosphatase | H2O + alpha-Ribazole 5'-phosphate => Phosphate + alpha-Ribazole | cytosol | 3.1.3.73 | DESDE_RS12590 | -
rxn03512_c0: Precorrin 8X 11,12-methylmutase | 3 H+ + Precorrin 8 <=> Hydrogenobyrinate | cytosol | 5.4.1.2, 5.4.99.61 | DESDE_RS06020 | -
rxn02774_c0: S-Adenosyl-L-methionine:uroporphyrin-III C-methyltransferase | NAD + Precorrin 2 => NADH + 2 H+ + Sirohydrochlorin | cytosol | 1.3.1.76 | - | -
rxn02056_c0: S-Adenosyl-L-methionine:uroporphyrin-III C-methyltransferase | Sirohydrochlorin + Fe2+ => 2 H+ + Siroheme | cytosol | 4.99.1.4 | - | -